One subsystem of 2775506928_genes (wtscott31/megasphaera-mjr8396c-gem), a genome-scale metabolic model of Megasphaera sp. MJR8396C: 4 reactions and 3 genes.

1. N6-(1,2-dicarboxyethyl)AMP AMP-lyase (fumarate-forming), EC 4.3.2.2
   Adenylosuccinate <-> AMP + Fumarate  (cytosol)
   Genes: 2776382754

2. 1-(5'-Phosphoribosyl)-5-amino-4-(N-succinocarboxamide)-imidazole AMP-lyase, EC 4.3.2.2
   SAICAR <-> H+ + Fumarate + AICAR  (cytosol)
   Genes: 2776382754

3. NCAIR synthetase and NCAIR mutase
   ATP + H2CO3 + AIR -> Phosphate + H+ + ADP + 5'-Phosphoribosyl-4-carboxy-5-aminoimidazole  (cytosol)
   Genes: 2776382360

4. 1-(5-Phosphoribosyl)-5-amino-4-carboxyimidazole:L-aspartate ligase (ADP-forming), EC 6.3.2.6
   ATP + L-Aspartate + 5'-Phosphoribosyl-4-carboxy-5-aminoimidazole -> Phosphate + H+ + ADP + SAICAR  (cytosol)
   Genes: 2776383112

Subsystem: inosine-5'-phosphate biosynthesis I